One subsystem of AGORA2 Escherichia coli O113 H21 str CL 3, a genome-scale metabolic model of Escherichia coli O113 H21 str CL 3, version 2.01: 24 reactions and 37 genes.

1. acetaldehyde dehydrogenase (acetylating), EC 1.2.1.10
   Acetaldehyde + CoA + NAD+ <-> Acetyl-CoA + H+ + NADH  (cytosol)
   Genes: KEM_RS0102865 or KEM_RS0117700

2. Acetyl-CoA:carbon-dioxide ligase (ADP-forming), EC 6.4.1.2
   Acetyl-CoA + Carboxybiotin-carboxyl-carrier protein -> Holocarboxylase (biotin covalent bound to Lys residue of apoC) + Malonyl-CoA  (cytosol)
   Genes: KEM_RS0122010 and KEM_RS0104275

3. Pyruvate-flavodoxin oxidoreductase (EC 1.2.7.-), EC 1.2.7.1
   Acetyl-CoA + CO2 + Reduced ferredoxin <-> CoA + Oxidized ferredoxin + H+ + Pyruvate  (cytosol)
   Genes: KEM_RS0114440

4. D-Lactate Dehydrogenase, EC 1.1.1.28
   D-lactate + NAD+ <-> H+ + NADH + Pyruvate  (cytosol)
   Genes: KEM_RS0122870 or KEM_RS0114455

5. pyruvate formate lyase, EC 2.3.1.54
   CoA + Pyruvate -> Acetyl-CoA + Formate  (cytosol)
   Genes: (KEM_RS0110070 or KEM_RS0104730 or KEM_RS0109150 or KEM_RS0108700) or (KEM_RS0109145 or KEM_RS0104725 or KEM_RS0110075)

6. phosphotransacetylase, EC 2.3.1.8
   Acetyl-CoA + phosphate <-> Acetyl phosphate + CoA  (cytosol)
   Genes: KEM_RS0122105

7. acetate kinase, EC 2.7.2.1
   Acetate + ATP <-> Acetyl phosphate + ADP  (cytosol)
   Genes: KEM_RS0122110 or KEM_RS0108705

8. acylphosphatase (2), EC 3.6.1.7
   Acetyl phosphate + H2O -> Acetate + H+ + phosphate  (cytosol)
   Genes: KEM_RS0105060

9. Formate-hydrogen lyase, EC 1.2.1.2, 1.12.1.2
   Formate + H+ -> CO2 + Hydrogen  (cytosol)

10. pyruvate oxidase, EC 1.2.2.2
   H2O + Pyruvate + Ubiquinone-8 -> Acetate + CO2 + Ubiquinol-8  (cytosol)
   Genes: KEM_RS0110310

11. 2-Oxogluterate synthase, EC 1.2.4.2, 1.8.1.4, 2.3.1.61
   CO2 + NADH + Succinyl-CoA -> 2-Oxoglutarate + CoA + NAD+  (cytosol)
   Genes: KEM_RS0115425 or KEM_RS0115430

12. alcohol dehydrogenase (glycerol), EC 1.1.1.1
   D-Glyceraldehyde + H+ + NADH <-> Glycerol + NAD+  (cytosol)
   Genes: KEM_RS0107290 or KEM_RS0105730 or KEM_RS0119650 or KEM_RS0123800 or KEM_RS0118345 or KEM_RS0117700

13. Lactaldehyde Dehydrogenase, EC 1.2.1.22
   H2O + (S)-lactaldehyde + NAD+ -> 2 H+ + L-lactate + NADH  (cytosol)
   Genes: KEM_RS0118340 or KEM_RS0114605

14. L-Lactate dehydrogenase, irreversible
   2 Ferricytochrome c + L-lactate -> 2 Ferrocytochrome C + 2 H+ + Pyruvate  (cytosol)
   Genes: KEM_RS0101705

15. L-Lactate dehydrogenase (ubiquinone), EC 1.1.2.3
   L-lactate + Ubiquinone-8 -> Pyruvate + Ubiquinol-8  (cytosol)
   Genes: KEM_RS0101705

16. L-Lactate dehydrogenase (menaquinone), EC 1.1.2.3
   L-lactate + Menaquinone 8 -> Menaquinol 8 + Pyruvate  (cytosol)
   Genes: KEM_RS0101705

17. Malic Enzyme (NADP), EC 1.1.1.40
   L-malate + NADP+ -> CO2 + NADPH + Pyruvate  (cytosol)
   Genes: KEM_RS0102825

18. phosphoenolpyruvate carboxylase, reversible, EC 4.1.1.31
   H+ + Oxaloacetate + phosphate <-> CO2 + H2O + Phosphoenolpyruvate  (cytosol)
   Genes: KEM_RS0109125

19. Dihydroxyacetone phosphotransferase, EC 2.7.1.121
   glycerone + Phosphoenolpyruvate -> Dihydroxyacetone phosphate + Pyruvate  (cytosol)
   Genes: KEM_RS0115210 or KEM_RS0115210 or KEM_RS0115210 or KEM_RS0115215 or KEM_RS0115210 or KEM_RS0115220

20. Methylglyoxal Synthase, EC 4.2.3.3
   Dihydroxyacetone phosphate -> methylglyoxal + phosphate  (cytosol)
   Genes: KEM_RS0105035

21. Lactoylglutathione Lyase, EC 4.4.1.5
   Reduced glutathione + methylglyoxal -> (R)-S-lactoylglutathionate(1-)  (cytosol)
   Genes: KEM_RS0116485

22. Hydroxyacylglutathione Hydrolase, EC 3.1.2.6
   H2O + (R)-S-lactoylglutathionate(1-) -> Reduced glutathione + H+ + D-lactate  (cytosol)
   Genes: KEM_RS0106945

23. D-Lactate dehydrogenase irreversible, EC 1.1.2.4, 1.1.2.5
   2 Ferricytochrome c + D-lactate -> 2 Ferrocytochrome C + 2 H+ + Pyruvate  (cytosol)
   Genes: KEM_RS0114455 or KEM_RS0122870

24. D-lactate dehydrogenase, EC 1.1.2.4
   D-lactate + Ubiquinone-8 -> Pyruvate + Ubiquinol-8  (cytosol)
   Genes: KEM_RS0122870 or KEM_RS0114455

Subsystem: Pyruvate metabolism